KBase model GCF_000512735.1: Inorganic Ion Transport and Metabolism
Organism: Thermocrinis ruber
7 reactions and 10 genes.
The model file names no subsystems; reactions are grouped by the subsystem or pathway that their identifiers have in BiGG, VMH, KEGG or MetaCyc, so a group may be only a fragment of its pathway.

- H2O [cytosol] + ATP [cytosol] + Cd2+ [cytosol] → ADP [cytosol] + Phosphate [cytosol] + H+ [cytosol] + Cd2+ [extracellular space]. Cadmium-translocating P-type ATPase (EC 3.6.3.3, 3.6.3.46, 3.A.3.-.-), encoded by THERU_RS00285 and THERU_RS06130 and THERU_RS01955.
- H2O [cytosol] + ATP [cytosol] + Fe2+ [extracellular space] → ADP [cytosol] + Phosphate [cytosol] + H+ [cytosol] + Fe2+ [cytosol]. iron (II) transport via ABC system, encoded by THERU_RS03665.
- H2O [cytosol] + ATP [cytosol] + Phosphate [extracellular space] ⇌ ADP [cytosol] + 2 Phosphate [cytosol] + H+ [cytosol]. phosphate-transporting ATPase (EC 3.6.3.27, 3.A.1.7.-, 7.3.2.1), encoded by THERU_RS03105 and THERU_RS03115 and THERU_RS03120 and THERU_RS03110.
- H2O [cytosol] + ATP [cytosol] + Zn2+ [extracellular space] → ADP [cytosol] + Phosphate [cytosol] + Zn2+ [cytosol] + H+ [cytosol]. zinc transport via ABC system (EC 3.A.1.15.-, 7.2.2.s), encoded by THERU_RS03490 and THERU_RS03485.
- H2O [cytosol] + ATP [cytosol] + fe3 [extracellular space] → ADP [cytosol] + Phosphate [cytosol] + H+ [cytosol] + fe3 [cytosol]. ATP phosphohydrolase (ferric-ion-transporting) (EC 3.6.3.30, 7.2.2.e), no gene assigned.
- H2O [cytosol] + ATP [cytosol] + Hg2+ [cytosol] → ADP [cytosol] + Phosphate [cytosol] + H+ [cytosol] + Hg2+ [extracellular space]. Mercury (Hg+2) ABC transporter, encoded by THERU_RS00285 and THERU_RS06130 and THERU_RS01955.
- Sulfate + H+ → 2 O2 + H2S in the cytosol. Hydrogen sulfide oxidation, no gene assigned.

Genes: THERU_RS00285, THERU_RS06130, THERU_RS01955, THERU_RS03665, THERU_RS03105, THERU_RS03115, THERU_RS03120, THERU_RS03110, THERU_RS03490, THERU_RS03485